Pseudomonas_fluorescens_SBW25_SEED_model (auz107/DS_Lab): Glyoxylate and dicarboxylate metabolism
Organism: Pseudomonas fluorescens
16 reactions and 24 genes.
The model file names no subsystems; reactions are grouped by the subsystem or pathway that their identifiers have in BiGG, VMH, KEGG or MetaCyc, so a group may be only a fragment of its pathway.

- 2 Oxidizedferredoxin + 2 L-Glutamate <=> 2 H+ + 2 Reducedferredoxin + 2-Oxoglutarate + L-Glutamine in the cytosol_0. L-Glutamate:ferredoxin oxidoreductase (transaminating) (EC 1.4.7.1), encoded by kb|g.392.peg.74.
- NAD + Glycerate <=> Tartronate semialdehyde + H+ + NADH in the cytosol_0. Glycerate NAD oxidoreductase (EC 1.1.1.60), encoded by kb|g.392.peg.1652.
- NADP + Glycerate <=> Tartronate semialdehyde + H+ + NADPH in the cytosol_0. Glycerate NADP oxidoreductase (EC 1.1.1.60), encoded by kb|g.392.peg.1652.
- Hydroxypyruvate <=> Tartronate semialdehyde in the cytosol_0. Hydroxypyruvate ketol-isomerase (EC 5.3.1.22), encoded by kb|g.392.peg.1720 or kb|g.392.peg.1751 or kb|g.392.peg.1044.
- 4-Hydroxy-2-oxoglutarate <=> Pyruvate + Glyoxalate in the cytosol_0. 4-Hydroxy-2-oxoglutarate glyoxylate-lyase (EC 4.1.1.3), encoded by kb|g.392.peg.4360 and kb|g.392.peg.4360.
- NAD + Glycolate <=> H+ + Glyoxalate + NADH in the cytosol_0. Glycolate:NAD+ oxidoreductase (EC 1.1.1.29), encoded by kb|g.392.peg.343 and kb|g.392.peg.343.
- NADP + Glycolate <=> H+ + Glyoxalate + NADPH in the cytosol_0. Glycolate:NADP+ oxidoreductase (EC 1.1.1.79), encoded by kb|g.392.peg.343 and kb|g.392.peg.343.
- H+ + 2 Glyoxalate => Tartronate semialdehyde + CO2 in the cytosol_0. Glyoxylate carboxy-lyase (dimerizing) (EC 4.1.1.47), encoded by kb|g.392.peg.1336.
- Isocitrate <=> Succinate + Glyoxalate in the cytosol_0. Isocitrate glyoxylate-lyase (EC 4.1.3.1), encoded by kb|g.392.peg.3790.
- 2 H2O2 => 2 H2O + O2 in the cytosol_0. hydrogen-peroxide:hydrogen-peroxide oxidoreductase (EC 1.11.1.6), encoded by kb|g.392.peg.5749 or kb|g.392.peg.1587 or kb|g.392.peg.4047 or kb|g.392.peg.2304 or kb|g.392.peg.3460.
- Tartrate + NAD <=> H+ + Oxaloglycolate + NADH in the cytosol_0. tartrate dehydrogenase (EC 1.1.1.93), encoded by kb|g.392.peg.3803 and kb|g.392.peg.3803.
- meso-Tartrate + NAD <=> H+ + Oxaloglycolate + NADH in the cytosol_0. meso-Tartaric acid:NAD+ oxidoreductase (EC 1.1.1.93), encoded by kb|g.392.peg.3803 and kb|g.392.peg.3803.
- H2O + 2-Phosphoglycolate => H+ + Phosphate + Glycolate in the cytosol_0. 2-Phosphoglycolate phosphohydrolase (EC 3.1.3.18), encoded by kb|g.392.peg.5056 or kb|g.392.peg.3922.
- (R)-3-Hydroxybutanoyl-CoA <=> Crotonyl-CoA + H2O in the cytosol_0. (3R)-3-Hydroxybutanoyl-CoA hydro-lyase (EC 4.2.1.55), encoded by kb|g.392.peg.5481.
- 10-Formyltetrahydrofolate + H2O => H+ + Tetrahydrofolate + Formate in the cytosol_0. 10-Formyltetrahydrofolate amidohydrolase (EC 3.5.1.10), encoded by kb|g.392.peg.1551 or kb|g.392.peg.5301 or kb|g.392.peg.4498 or kb|g.392.peg.1490.
- NAD + Formate => CO2 + NADH in the cytosol_0. Formate:NAD+ oxidoreductase (EC 1.2.1.2), encoded by kb|g.392.peg.4827 or kb|g.392.peg.4710.